Path2Models BMID000000142609: Ascorbate and aldarate metabolism
Organism: Staphylococcus aureus subsp. aureus 71193
1 reaction and 3 genes.
The model assigns no subsystems; reactions are grouped by the KEGG pathway of their KEGG reaction, so a group may be only a fragment of its pathway. Arrows are two-way because the pipeline did not curate directions.

- ascorbate + Protein N(pi)-phospho-L-histidine ⇌ Protein histidine + L-ascorbate-6-phosphate in the intracellular. R07671 (EC 2.7.1.69), encoded by ST398NM01_0410 or ST398NM01_0411 or ST398NM01_0412.